Metabolic pathways - Oreochromis niloticus (Nile tilapia) (part 8 of 14)
KEGG pathway onl01100
Organism: Oreochromis niloticus (Nile tilapia) (Eukaryotes > Animals > Fishes > other Teleostei)
Genes are placed on KEGG's reference pathway by orthology. The organism may not use every step.

Further reactions
* L-erythro-4-Hydroxyglutamate <=> L-1-Pyrroline-3-hydroxy-5-carboxylate. L-1-Pyrroline-3-hydroxy-5-carboxylate + NAD+ + 2 H2O <=> L-erythro-4-Hydroxyglutamate + NADH + H+ (R04444, EC 1.2.1.88). Catalysed by 1-pyrroline-5-carboxylate dehydrogenase: aldh4a1.
* L-erythro-4-Hydroxyglutamate <=> L-1-Pyrroline-3-hydroxy-5-carboxylate. L-1-Pyrroline-3-hydroxy-5-carboxylate + NADP+ + 2 H2O <=> L-erythro-4-Hydroxyglutamate + NADPH + H+ (R04445, EC 1.2.1.88). Catalysed by 1-pyrroline-5-carboxylate dehydrogenase: aldh4a1.
* L-erythro-4-Hydroxyglutamate <=> L-4-Hydroxyglutamate semialdehyde. L-erythro-4-Hydroxyglutamate + NADH + H+ <=> L-4-Hydroxyglutamate semialdehyde + NAD+ + H2O (R05051, EC 1.2.1.88). Catalysed by 1-pyrroline-5-carboxylate dehydrogenase: aldh4a1.
* L-Serine + Glyoxylate <=> Glycine + Hydroxypyruvate. L-Serine + Pyruvate <=> Hydroxypyruvate + L-Alanine (R00585, EC 2.6.1.51). Catalysed by alanine-glyoxylate transaminase / serine-glyoxylate transaminase / serine-pyruvate transaminase: agxta, agxtb.
* Pyridoxine <=> Pyridoxine phosphate. ATP + Pyridoxine <=> ADP + Pyridoxine phosphate (R01909, EC 2.7.1.35). Catalysed by pyridoxine kinase: pdxkb (100693660), 100702179.
* Pyridoxine <=> Pyridoxine phosphate. Pyridoxine + Orthophosphate <=> Pyridoxine phosphate + H2O (R01911, EC 3.1.3.74). Catalysed by pyridoxal phosphatase: pdxp (100705958); pyridoxal phosphate phosphatase PHOSPHO2: phospho2 (100704477).
* Hydroxypyruvate <=> 2-Hydroxy-3-oxopropanoate (R01394, EC 5.3.1.22). Catalysed by hydroxypyruvate isomerase: hyi (100693100).
* Glycine <=> L-2-Amino-3-oxobutanoic acid. Acetyl-CoA + Glycine <=> CoA + L-2-Amino-3-oxobutanoic acid (R00371, EC 2.3.1.29). Catalysed by glycine C-acetyltransferase: gcat (100711100).
* Glycine <=> L-Threonine. L-Threonine <=> Glycine + Acetaldehyde (R00751, EC 4.1.2.48). Catalysed by threonine aldolase: tha1 (100693061).
* L-Threonine <=> L-2-Amino-3-oxobutanoic acid. L-Threonine + NAD+ <=> L-2-Amino-3-oxobutanoic acid + NADH + H+ (R01465, EC 1.1.1.103). Catalysed by threonine 3-dehydrogenase: tdh (100693291), tdh2 (100702806), 100711012.
* L-Aspartate <=> N-Acetyl-L-aspartate. Acetyl-CoA + L-Aspartate <=> CoA + N-Acetyl-L-aspartate (R00487, EC 2.3.1.17). Catalysed by aspartate N-acetyltransferase: aspnat (100693080), 100696276.
* L-Aspartate <=> N-Acetyl-L-aspartate. N-Acetyl-L-aspartate + H2O <=> Acetate + L-Aspartate (R00488, EC 3.5.1.15). Catalysed by aspartoacylase: aspa (100706566).
* D-Aspartate <=> Oxaloacetate. D-Aspartate + H2O + Oxygen <=> Oxaloacetate + Ammonia + Hydrogen peroxide (R00359, EC 1.4.3.1). Catalysed by D-aspartate oxidase: ddo (100697237).
* Acetate <=> Acetyl adenylate. ATP + Acetate <=> Diphosphate + Acetyl adenylate (R00316, EC 6.2.1.1). Catalysed by acetyl-CoA synthetase: acss2, acss2l, acss1, 100712210.
* Acetyl adenylate <=> Acetyl-CoA. Acetyl adenylate + CoA <=> AMP + Acetyl-CoA (R00236, EC 6.2.1.1). Catalysed by acetyl-CoA synthetase: acss2, acss2l, acss1, 100712210.
* Acetaldehyde <=> Acetate. Acetaldehyde + NAD+ + H2O <=> Acetate + NADH + H+ (R00710, EC 1.2.1.3). Catalysed by aldehyde dehydrogenase (NAD+): 100693723, aldh3a2b, aldh16a1, aldh2, 102078289; aldehyde dehydrogenase family 9 member A1: aldh9a1b, 100707441, 102082725, aldh9a1a.1, 109196929; aldehyde dehydrogenase family 7 member A1: aldh7a1.
* Acetaldehyde <=> Acetate. Acetaldehyde + NADP+ + H2O <=> Acetate + NADPH + H+ (R00711, EC 1.2.1.5). Catalysed by aldehyde dehydrogenase (NAD(P)+): aldh3b1, aldh3b4.
* Pyruvate <=> (R)-Lactate. (R)-Lactate + 2 Ferricytochrome c <=> Pyruvate + 2 Ferrocytochrome c + 2 H+ (R00197, EC 1.1.2.4). Catalysed by D-lactate dehydrogenase (cytochrome): ldhd (100709132).
* Acetyl phosphate <=> Acetate. Acetyl phosphate + H2O <=> Acetate + Orthophosphate (R00317, EC 3.6.1.7). Catalysed by acylphosphatase: 100703858, 100710803, acyp1 (100711326).
* Pyruvate <=> Acetyl-CoA. Pyruvate + CoA + NAD+ <=> Acetyl-CoA + CO2 + NADH + H+ (R00209, EC 1.2.1.104). Catalysed by pyruvate dehydrogenase E1 component subunit alpha: pdha1 (100691217), 100705761, pdha1a (100709338); pyruvate dehydrogenase E1 component subunit beta: pdhb (100705334); dihydrolipoyl dehydrogenase: dld; pyruvate dehydrogenase E2 component (dihydrolipoyllysine-residue acetyltransferase): dlat (100710143).
* Pyruvate <=> (S)-Lactate. (S)-Lactate + NAD+ <=> Pyruvate + NADH + H+ (R00703, EC 1.1.1.27). Catalysed by L-lactate dehydrogenase: ldha (100534427), ldhba (100694281), ldhbb (100702713).
* Pyruvate <=> L-Cysteine. L-Cysteine + H2O <=> Hydrogen sulfide + Pyruvate + Ammonia (R00782, EC 4.4.1.1, 4.4.1.13). Catalysed by kynurenine---oxoglutarate transaminase / cysteine-S-conjugate beta-lyase / glutamine---phenylpyruvate transaminase: kyat1, kyat3; cystathionine gamma-lyase: cth.
* L-Cystine <=> Thiocysteine. L-Cystine + H2O <=> Pyruvate + Ammonia + Thiocysteine (R02408, EC 4.4.1.1, 4.4.1.13). Catalysed by kynurenine---oxoglutarate transaminase / cysteine-S-conjugate beta-lyase / glutamine---phenylpyruvate transaminase: kyat1, kyat3; cystathionine gamma-lyase: cth.
* L-Cysteate <=> 3-Sulfopyruvate. L-Cysteate + 2-Oxoglutarate <=> 3-Sulfopyruvate + L-Glutamate (R02433, EC 2.6.1.1). Catalysed by aspartate aminotransferase, cytoplasmic: 100691210, got1, got1l1; aspartate aminotransferase, mitochondrial: got2.
* Pyruvate <=> Mercaptopyruvate. Mercaptopyruvate + Thioredoxin <=> Hydrogen sulfide + Pyruvate + Thioredoxin disulfide (R03105, EC 2.8.1.2). Catalysed by thiosulfate/3-mercaptopyruvate sulfurtransferase: mpst (100705314), mpst (100711525).
* Mercaptopyruvate <=> L-Cysteine. L-Cysteine + 2-Oxoglutarate <=> Mercaptopyruvate + L-Glutamate (R00895, EC 2.6.1.3). Catalysed by cysteine transaminase: zgc:110843 (100697539).
* 3-Sulfinylpyruvate <=> 3-Sulfino-L-alanine. 3-Sulfino-L-alanine + 2-Oxoglutarate <=> 3-Sulfinylpyruvate + L-Glutamate (R02619, EC 2.6.1.1). Catalysed by aspartate aminotransferase, cytoplasmic: 100691210, got1, got1l1; aspartate aminotransferase, mitochondrial: got2.
* 3-Sulfino-L-alanine <=> L-Cysteine. L-Cysteine + Oxygen <=> 3-Sulfino-L-alanine (R00893, EC 1.13.11.20). Catalysed by cysteine dioxygenase: cdo1 (100706226).
* L-Cysteine + [Enzyme]-cysteine <=> [Enzyme]-S-sulfanylcysteine. [Enzyme]-cysteine + L-Cysteine <=> [Enzyme]-S-sulfanylcysteine + L-Alanine (R07460, EC 2.8.1.7). Catalysed by cysteine desulfurase: nfs1 (100697694).
* 3-Sulfino-L-alanine <=> Hypotaurine. 3-Sulfino-L-alanine <=> Hypotaurine + CO2 (R02466, EC 4.1.1.15, 4.1.1.29). Catalysed by glutamate decarboxylase: gad2, gad1, 100704451, gad3; sulfinoalanine decarboxylase / aspartate 1-decarboxylase: gadl1, csad, 100712040.
* Taurine <=> L-Cysteate. L-Cysteate <=> Taurine + CO2 (R01682, EC 4.1.1.15, 4.1.1.29). Catalysed by glutamate decarboxylase: gad2, gad1, 100704451, gad3; sulfinoalanine decarboxylase / aspartate 1-decarboxylase: gadl1, csad, 100712040.
* Hypotaurine <=> Taurine. Hypotaurine + NADPH + H+ + Oxygen <=> Taurine + NADP+ + H2O (R12959, EC 1.8.1.-). Catalysed by dimethylaniline monooxygenase (N-oxide forming) / hypotaurine monooxygenase: 100704224, 100704493, 100704762, 100707156, 102080748, 106096475.
* Mercaptopyruvate <=> L-Cysteine. L-Cysteine + 2-Oxoglutarate <=> Mercaptopyruvate + Glutamate (R00896, EC 2.6.1.1). Catalysed by aspartate aminotransferase, cytoplasmic: 100691210, got1, got1l1; aspartate aminotransferase, mitochondrial: got2.
* Phosphoenolpyruvate <=> Pyruvate. Nucleoside triphosphate + Pyruvate <=> NDP + Phosphoenolpyruvate (R02320, EC 2.7.1.40). Catalysed by pyruvate kinase: pkmb, pkma, pklr.
* Oxaloacetate <=> L-Aspartate. L-Aspartate + H2O + Oxygen <=> Oxaloacetate + Ammonia + Hydrogen peroxide (R00357, EC 1.4.3.2). Catalysed by L-amino-acid oxidase: 100695605, il4i1, 100703044, 100703315, 100707943.
* 2-Oxoglutarate <=> Succinyl-CoA. 2-Oxoglutarate + CoA + NAD+ <=> Succinyl-CoA + CO2 + NADH + H+ (R08549, EC 1.2.1.105). Catalysed by 2-oxoglutarate dehydrogenase E1 component: ogdhl, ogdha, ogdhb; dihydrolipoyl dehydrogenase: dld; 2-oxoglutarate dehydrogenase E2 component (dihydrolipoamide succinyltransferase): 100689795, dlst.
* D-Glutamate <=> D-Glutamine. D-Glutamine + H2O <=> D-Glutamate + Ammonia (R01579, EC 3.5.1.2). Catalysed by glutaminase: gls2b, 100704850, 100706550, 100711430.
* D-Glutamate <=> 5-Oxo-D-proline. D-Glutamate <=> 5-Oxo-D-proline + H2O (R01583, EC 4.2.1.48). Catalysed by D-glutamate cyclase: dglucy (100699337).
* trans,trans-Farnesyl diphosphate <=> Squalene. 2 trans,trans-Farnesyl diphosphate + NADPH + H+ <=> Squalene + 2 Diphosphate + NADP+ (R06223, EC 2.5.1.21). Catalysed by farnesyl-diphosphate farnesyltransferase: fdft1.
* Lanosterol <=> 4,4-Dimethyl-5alpha-cholesta-8,14,24-trien-3beta-ol. Lanosterol + 6 Reduced ferredoxin + 6 H+ + 3 Oxygen <=> 4,4-Dimethyl-5alpha-cholesta-8,14,24-trien-3beta-ol + Formate + 6 Oxidized ferredoxin + 4 H2O (R12323, EC 1.14.15.36). Catalysed by sterol 14alpha-demethylase: cyp51a1.
* Zymosterol <=> 5alpha-Cholesta-7,24-dien-3beta-ol (R04804, EC 5.3.3.5). Catalysed by cholestenol Delta-isomerase: ebp.
* Desmosterol <=> Cholesterol. Cholesterol + NADP+ <=> Desmosterol + H+ + NADPH (R01457, EC 1.3.1.72). Catalysed by Delta24-sterol reductase: dhcr24.
* 7-Dehydrodesmosterol <=> 7-Dehydrocholesterol. 7-Dehydrodesmosterol + NADPH + H+ <=> 7-Dehydrocholesterol + NADP+ (R07507, EC 1.3.1.72). Catalysed by Delta24-sterol reductase: dhcr24.
* Lathosterol <=> 5alpha-Cholesta-7,24-dien-3beta-ol. Lathosterol + NADP+ <=> 5alpha-Cholesta-7,24-dien-3beta-ol + NADPH + H+ (R05703, EC 1.3.1.72). Catalysed by Delta24-sterol reductase: dhcr24.
* 2-Methylpropanoyl-CoA <=> 2-Methylprop-2-enoyl-CoA. 2-Methylpropanoyl-CoA + Acceptor <=> 2-Methylprop-2-enoyl-CoA + Reduced acceptor (R02661, EC 1.3.8.1, 1.3.8.5, 1.3.8.7, 1.3.99.-). Catalysed by butyryl-CoA dehydrogenase: acads; acyl-CoA dehydrogenase: acadm; short-chain 2-methylacyl-CoA dehydrogenase: acadsb; isobutyryl-CoA dehydrogenase: acad8 (100696213).
* 2-Methylprop-2-enoyl-CoA <=> (S)-3-Hydroxyisobutyryl-CoA. 2-Methylprop-2-enoyl-CoA + H2O <=> (S)-3-Hydroxyisobutyryl-CoA (R04224, EC 4.2.1.17). Catalysed by enoyl-CoA hydratase: echs1; enoyl-CoA hydratase / 3-hydroxyacyl-CoA dehydrogenase / 3,2-trans-enoyl-CoA isomerase: ehhadh; enoyl-CoA hydratase / long-chain 3-hydroxyacyl-CoA dehydrogenase: hadhab, hadhaa.
* (S)-3-Hydroxyisobutyryl-CoA <=> (S)-3-Hydroxyisobutyrate. (S)-3-Hydroxyisobutyryl-CoA + H2O <=> CoA + (S)-3-Hydroxyisobutyrate (R05064, EC 3.1.2.4). Catalysed by 3-hydroxyisobutyryl-CoA hydrolase: hibch.
* (S)-3-Hydroxyisobutyrate <=> (S)-Methylmalonate semialdehyde. (S)-3-Hydroxyisobutyrate + NAD+ <=> (S)-Methylmalonate semialdehyde + NADH + H+ (R05066, EC 1.1.1.31). Catalysed by 3-hydroxyisobutyrate dehydrogenase: hibadhb (100691671), hibadha (100696541).
* (S)-Methylmalonate semialdehyde <=> Propanoyl-CoA. (S)-Methylmalonate semialdehyde + CoA + NAD+ <=> Propanoyl-CoA + CO2 + NADH + H+ (R00935, EC 1.2.1.27). Catalysed by malonate-semialdehyde dehydrogenase (acetylating) / methylmalonate-semialdehyde dehydrogenase: 100706096, aldh6a1.
* (S)-Methylmalonate semialdehyde <=> Methylmalonate. (S)-Methylmalonate semialdehyde + NAD+ + H2O <=> Methylmalonate + NADH + H+ (R03869, EC 1.2.1.3). Catalysed by aldehyde dehydrogenase (NAD+): 100693723, aldh3a2b, aldh16a1, aldh2, 102078289; aldehyde dehydrogenase family 9 member A1: aldh9a1b, 100707441, 102082725, aldh9a1a.1, 109196929; aldehyde dehydrogenase family 7 member A1: aldh7a1.
* (S)-Methylmalonate semialdehyde <=> Methylmalonate. Methylmalonate + Hydrogen peroxide <=> (S)-Methylmalonate semialdehyde + Oxygen + H2O (R03871, EC 1.2.3.1). Catalysed by aldehyde oxidase: aox6.
* (S)-Methylmalonate semialdehyde <=> L-3-Aminoisobutanoate. L-3-Aminoisobutanoate + 2-Oxoglutarate <=> (S)-Methylmalonate semialdehyde + L-Glutamate (R04188, EC 2.6.1.22). Catalysed by 4-aminobutyrate aminotransferase / (S)-3-amino-2-methylpropionate transaminase: abat.
* 2-Methylpropanoyl-CoA <=> [Dihydrolipoyllysine-residue (2-methylpropanoyl)transferase] S-(2-methylpropanoyl)dihydrolipoyllysine. 2-Methylpropanoyl-CoA + Enzyme N6-(dihydrolipoyl)lysine <=> CoA + [Dihydrolipoyllysine-residue (2-methylpropanoyl)transferase] S-(2-methylpropanoyl)dihydrolipoyllysine (R02662, EC 2.3.1.168). Catalysed by 2-oxoisovalerate dehydrogenase E2 component (dihydrolipoyl transacylase): dbt.
* (9Z,12Z,15Z)-Octadecatrienoic acid <=> Phosphatidylcholine. Phosphatidylcholine + H2O <=> 1-Acyl-sn-glycero-3-phosphocholine + (9Z,12Z,15Z)-Octadecatrienoic acid (R07859, EC 3.1.1.4). Catalysed by secretory phospholipase A2: proca1 (100693941), pla2g10 (100698203), 100702365, pla2g12a (100703555), 100705146, pla2g12b (100706532), pla2g1b (100708891), 102080676, pla2g3 (102082601); phospholipase B1, membrane-associated: plb1 (100692607), si:dkey-177p2.18 (102081001), 102081816; cytosolic phospholipase A2: 100690648, pla2g4ab (100694325), 102081065; calcium-independent phospholipase A2: pla2g6 (100690511); HRAS-like suppressor 3: 100692627, 100702261, 100709402, 100712009.
* Phosphatidylcholine <=> Phosphatidate. Phosphatidylcholine + H2O <=> Phosphatidate + Choline (R01310, EC 3.1.4.4). Catalysed by phospholipase D1/2: pld2 (100693027), pld1a (100699552), 100710619; phospholipase D3/4: pld7 (100700758), pld3 (100705100), pld4 (102083119).
* Phosphatidylcholine <=> Phosphatidylserine. Phosphatidylcholine + L-Serine <=> Phosphatidylserine + Choline (R07377). Catalysed by phosphatidylserine synthase 1: ptdss1b (100706010), ptdss1a (100709544).
* (9Z,12Z,15Z)-Octadecatrienoic acid <=> Phosphatidylcholine. Phosphatidylcholine + H2O <=> 2-Acyl-sn-glycero-3-phosphocholine + (9Z,12Z,15Z)-Octadecatrienoic acid (R07860, EC 3.1.1.32). Catalysed by HRAS-like suppressor 3: 100692627, 100702261, 100709402, 100712009.
* Phenylpyruvate <=> 2-Hydroxyphenylacetate. Phenylpyruvate + Oxygen <=> 2-Hydroxyphenylacetate + CO2 (R01372, EC 1.13.11.27). Catalysed by 4-hydroxyphenylpyruvate dioxygenase: hpdb, hpda.
* Phenylpyruvate <=> 2-Hydroxy-3-phenylpropenoate (R01378, EC 5.3.2.1). Catalysed by phenylpyruvate tautomerase: mif (100705586).
* L-Phenylalanine <=> Phenylpyruvate. L-Phenylalanine + H2O + Oxygen <=> Phenylpyruvate + Ammonia + Hydrogen peroxide (R00689, EC 1.4.3.2). Catalysed by L-amino-acid oxidase: 100695605, il4i1, 100703044, 100703315, 100707943.
* Phenylacetic acid <=> Phenylacetaldehyde. Phenylacetaldehyde + NAD+ + H2O <=> Phenylacetic acid + NADH + H+ (R02536, EC 1.2.1.5). Catalysed by aldehyde dehydrogenase (NAD(P)+): aldh3b1, aldh3b4.
* Phenylacetic acid <=> Phenylacetaldehyde. Phenylacetaldehyde + NADP+ + H2O <=> Phenylacetic acid + NADPH + H+ (R02537, EC 1.2.1.5). Catalysed by aldehyde dehydrogenase (NAD(P)+): aldh3b1, aldh3b4.
* 3-Fumarylpyruvate <=> Fumarate + Pyruvate. 3-Fumarylpyruvate + H2O <=> Fumarate + Pyruvate (R01085, EC 3.7.1.5). Catalysed by acylpyruvate hydrolase: fahd1 (100700050).
* Gentisate aldehyde <=> 2,5-Dihydroxybenzoate. 2,5-Dihydroxybenzoate + Hydrogen peroxide <=> Gentisate aldehyde + Oxygen + H2O (R02657, EC 1.2.3.1). Catalysed by aldehyde oxidase: aox6.
* L-Phenylalanine <=> Phenethylamine. L-Phenylalanine <=> Phenethylamine + CO2 (R00699, EC 4.1.1.28). Catalysed by aromatic-L-amino-acid/L-tryptophan decarboxylase: ddc.
* L-Phenylalanine <=> L-Tyrosine. Tetrahydrobiopterin + L-Phenylalanine + Oxygen <=> Dihydrobiopterin + L-Tyrosine + H2O (R01795, EC 1.14.16.1). Catalysed by phenylalanine-4-hydroxylase: pah (100534573).
* L-Tyrosine + 3,4-Dihydroxy-L-phenylalanine <=> Dopaquinone. 3,4-Dihydroxy-L-phenylalanine + L-Tyrosine + Oxygen <=> Dopaquinone + 3,4-Dihydroxy-L-phenylalanine + H2O (R02078, EC 1.14.18.1). Catalysed by tyrosinase: 100700374, tyr.
* 3-(4-Hydroxyphenyl)pyruvate <=> 2-Hydroxy-3-(4-hydroxyphenyl)propenoate (R03342, EC 5.3.2.1). Catalysed by phenylpyruvate tautomerase: mif.
* 4-Hydroxyphenylacetaldehyde <=> 4-Hydroxyphenylacetate. 4-Hydroxyphenylacetaldehyde + NAD+ + H2O <=> 4-Hydroxyphenylacetate + NADH + H+ (R02695, EC 1.2.1.5). Catalysed by aldehyde dehydrogenase (NAD(P)+): aldh3b1, aldh3b4.
* 4-Hydroxyphenylacetaldehyde <=> 4-Hydroxyphenylacetate. 4-Hydroxyphenylacetaldehyde + NADP+ + H2O <=> 4-Hydroxyphenylacetate + NADPH + H+ (R02697, EC 1.2.1.5). Catalysed by aldehyde dehydrogenase (NAD(P)+): aldh3b1, aldh3b4.
* Mandelonitrile <=> Prunasin. Prunasin + H2O <=> Mandelonitrile + D-Glucose (R02558, EC 3.2.1.21). Catalysed by beta-glucosidase: gba3 (100709447).
* Prunasin <=> Amygdalin. Prunasin + D-Glucose <=> Amygdalin + H2O (R02985, EC 3.2.1.21). Catalysed by beta-glucosidase: gba3.
* Quercetin <=> Isoquercitrin. Isoquercitrin + H2O <=> Quercetin + beta-D-Glucose (R13065, EC 3.2.1.21). Catalysed by beta-glucosidase: gba3.
* 4-Coumaryl alcohol <=> p-Hydroxyphenyl lignin (R04007, EC 1.11.1.7). Catalysed by peroxiredoxin 6: prdx6 (100703953), prdx6 (100706151).
* Coniferyl alcohol <=> Guaiacyl lignin (R02596, EC 1.11.1.7). Catalysed by peroxiredoxin 6: prdx6.
* Sinapyl alcohol <=> Syringyl lignin (R03919, EC 1.11.1.7). Catalysed by peroxiredoxin 6: prdx6.
* cis-Aconitate <=> Itaconate. cis-Aconitate <=> Itaconate + CO2 (R02243, EC 4.1.1.6). Catalysed by aconitate decarboxylase: irg1l (100692168), acod1 (100711765).
* Citrate <=> beta-Citryl-L-glutamate. ATP + Citrate + L-Glutamate <=> ADP + Orthophosphate + beta-Citryl-L-glutamate (R10677, EC 6.3.1.17). Catalysed by beta-citrylglutamate/N-acetylaspartylglutamate synthase: rimkla (100698845).
* 3-Phospho-D-glyceroyl phosphate <=> 2,3-Bisphospho-D-glycerate (R01662, EC 5.4.2.4). Catalysed by bisphosphoglycerate/phosphoglycerate mutase: bpgm.
* 2,3-Bisphospho-D-glycerate <=> 3-Phospho-D-glycerate. 2,3-Bisphospho-D-glycerate + Protein histidine <=> 3-Phospho-D-glycerate + Protein N(tau)-phospho-L-histidine (R01516, EC 5.4.2.11). Catalysed by bisphosphoglycerate/phosphoglycerate mutase: bpgm.
* 2,3-Bisphospho-D-glycerate <=> 2-Phospho-D-glycerate. 2,3-Bisphospho-D-glycerate + H2O <=> 2-Phospho-D-glycerate + Orthophosphate (R09532, EC 3.1.3.80). Catalysed by multiple inositol-polyphosphate phosphatase / 2,3-bisphosphoglycerate 3-phosphatase: 100698642, minpp1a (100698911), minpp1b (100700292).
* D-Ribulose 5-phosphate <=> D-Ribulose. ATP + D-Ribulose <=> ADP + D-Ribulose 5-phosphate (R01526, EC 2.7.1.47). Catalysed by D-ribulokinase: fggy (100692369).
* GTP <=> GMP. GTP + H2O <=> GMP + Diphosphate (R00426, EC 3.6.1.9). Catalysed by ectonucleotide pyrophosphatase/phosphodiesterase family member 1/3: enpp1, 100709923.
* GMP <=> GDP. GDP + H2O <=> GMP + Orthophosphate (R00328, EC 3.6.1.5, 3.6.1.6). Catalysed by apyrase: entpd3, entpd1; ectonucleoside triphosphate diphosphohydrolase 5/6: entpd5b (100695989), entpd6 (100704298), entpd5a (100704637); soluble calcium-activated nucleotidase 1: cant1a (100701747), cant1b (102078803); ectonucleoside triphosphate diphosphohydrolase 4: entpd4 (100707381).
* GDP <=> GTP. GTP + H2O <=> GDP + Orthophosphate (R00335, EC 3.6.1.5). Catalysed by apyrase: entpd3, entpd1.
* Guanosine 3'-diphosphate 5'-triphosphate <=> Guanosine 3',5'-bis(diphosphate). Guanosine 3'-diphosphate 5'-triphosphate + H2O <=> Guanosine 3',5'-bis(diphosphate) + Orthophosphate (R03409, EC 3.6.1.11). Catalysed by exopolyphosphatase: prune1 (100691145).
* Guanosine 3',5'-bis(diphosphate) <=> GDP. Guanosine 3',5'-bis(diphosphate) + H2O <=> GDP + Diphosphate (R00336, EC 3.1.7.2). Catalysed by guanosine-3',5'-bis(diphosphate) 3'-pyrophosphohydrolase: hddc3 (100707227).
* GDP <=> GTP. GTP + Pyruvate <=> GDP + Phosphoenolpyruvate (R00430, EC 2.7.1.40). Catalysed by pyruvate kinase: pkmb, pkma, pklr.
* GTP <=> 3',5'-Cyclic GMP. GTP <=> 3',5'-Cyclic GMP + Diphosphate (R00434, EC 4.6.1.1, 4.6.1.2). Catalysed by adenylate cyclase 1: adcy1a (100702846), 100706434; adenylate cyclase 2: 100693919, adcy2b (100706736), adcy2a (100707801); adenylate cyclase 3: adcy3b (100704945), adcy3a (100710007); adenylate cyclase 5: adcy5 (100698700); adenylate cyclase 6: adcy6b (100702460), adcy6a (100704485); adenylate cyclase 7: adcy7 (100703488); adenylate cyclase 8: 100705805, si:dkey-206f10.1 (100706035), adcy8 (100708106); adenylate cyclase 9: adcy9b (100703903), adcy9a (100710254); guanylate cyclase soluble subunit alpha: gucy1a2 (100705742), gucy1a1 (100710791); guanylate cyclase soluble subunit beta: gucy1b2 (100694881), gucy1b1 (100699589); heat-stable enterotoxin receptor: gucy2cb (100697917), gucy2ca (100699375); guanylate cyclase 2D/E: 100708131; guanylate cyclase 2F: gucy2f (100708779), gc2 (100709379); atrial natriuretic peptide receptor 1: 100692491, npr1a (100695733); atrial natriuretic peptide receptor 2: 100699775, npr2 (100699899); guanylate cyclase 2G: gucy2g (100703815).
* 3',5'-Cyclic GMP <=> GMP. 3',5'-Cyclic GMP + H2O <=> GMP (R01234, EC 3.1.4.17, 3.1.4.35). Catalysed by rod cGMP-specific 3',5'-cyclic phosphodiesterase subunit alpha: pde6a (100696535); cGMP-inhibited 3',5'-cyclic phosphodiesterase B: pde3b (109194159); dual 3',5'-cyclic-AMP and -GMP phosphodiesterase 11: pde11a (100693349), pde11al (100707391); calcium/calmodulin-dependent 3',5'-cyclic nucleotide phosphodiesterase: pde1b (100692636), 100704460, pde1a (100710253), pde1cb (100712431); rod cGMP-specific 3',5'-cyclic phosphodiesterase subunit beta: pde6b (100706644); cone cGMP-specific 3',5'-cyclic phosphodiesterase subunit alpha': pde6c (100711016); retinal rod rhodopsin-sensitive cGMP 3',5'-cyclic phosphodiesterase subunit delta: pde6d (100690841); retinal cone rhodopsin-sensitive cGMP 3',5'-cyclic phosphodiesterase subunit gamma: pde6hb (100690909); high affinity cGMP-specific 3',5'-cyclic phosphodiesterase 9: pde9ac (100698601), pde9aa (100699962), 100710868; cGMP-specific 3',5'-cyclic phosphodiesterase: pde5aa (100710165), pde5ab (100710815); cGMP-dependent 3',5'-cyclic phosphodiesterase: pde2a (100704435); cAMP and cAMP-inhibited cGMP 3',5'-cyclic phosphodiesterase 10: pde10a (100706000); cGMP-inhibited 3',5'-cyclic phosphodiesterase A: 100702445, pde3a (102083227).
* Guanine <=> GMP. GMP + Diphosphate <=> Guanine + 5-Phospho-alpha-D-ribose 1-diphosphate (R01229, EC 2.4.2.8). Catalysed by hypoxanthine phosphoribosyltransferase: hprt1l (100698553), hprt1 (100703204).
* Xanthine <=> Xanthosine 5'-phosphate. Xanthosine 5'-phosphate + Diphosphate <=> Xanthine + 5-Phospho-alpha-D-ribose 1-diphosphate (R02142, EC 2.4.2.8). Catalysed by hypoxanthine phosphoribosyltransferase: hprt1l, hprt1.
* Xanthosine 5'-phosphate <=> Xanthosine. Xanthosine 5'-phosphate + H2O <=> Xanthosine + Orthophosphate (R02719, EC 3.1.3.5). Catalysed by 5'-nucleotidase: nt5c1bb, nt5m, nt5c2l1, 100698595, nt5c2b, nt5c1aa, nt5c2a, 100708436; 5'-nucleotidase: 100696913, nt5e.
* Xanthosine <=> Xanthine. Xanthosine + Orthophosphate <=> Xanthine + alpha-D-Ribose 1-phosphate (R02297, EC 2.4.2.1). Catalysed by purine-nucleoside phosphorylase: pnp5a, pnp6, pnp4a, 100707455.
* 1,7-Dimethylxanthine <=> 5-Acetylamino-6-formylamino-3-methyluracil (R07940, EC 2.3.1.5). Catalysed by arylamine N-acetyltransferase: 100704032, nat1 (100704303).
* 1,7-Dimethylxanthine <=> 1,7-Dimethyluric acid. 1,7-Dimethylxanthine + Oxygen + H2O <=> 1,7-Dimethyluric acid + Hydrogen peroxide (R07977, EC 1.17.3.2). Catalysed by xanthine dehydrogenase/oxidase: xdh.
* dGTP <=> dGMP. dGTP + H2O <=> dGMP + Diphosphate (R01855, EC 3.6.1.-). Catalysed by XTP/dITP diphosphohydrolase: itpa (100705475).
* Deoxyguanosine <=> dGMP. ATP + Deoxyguanosine <=> ADP + dGMP (R01967, EC 2.7.1.113). Catalysed by deoxycitidine/deoxyadenosine/deoxyguanosine kinase: dck (100706399), 100710536; deoxyguanosine kinase: dguok (100705170).
* Deoxyguanosine <=> dGMP. dGMP + H2O <=> Deoxyguanosine + Orthophosphate (R01968, EC 3.1.3.5, 3.1.3.89). Catalysed by 5'-nucleotidase: nt5c1bb, nt5m, nt5c2l1, 100698595, nt5c2b, nt5c1aa, nt5c2a, 100708436; 5'-deoxynucleotidase: hddc2 (100696067); 5'-nucleotidase: 100696913, nt5e.
* Deoxyguanosine <=> Guanine. Deoxyguanosine + Orthophosphate <=> Guanine + 2-Deoxy-D-ribose 1-phosphate (R01969, EC 2.4.2.1). Catalysed by purine-nucleoside phosphorylase: pnp5a, pnp6, pnp4a, 100707455.
* Dihydrofolate <=> Folate. Dihydrofolate + NAD+ <=> Folate + NADH + H+ (R02235, EC 1.5.1.3). Catalysed by dihydrofolate reductase: dhfr, zgc:153031.
* Folate <=> Tetrahydrofolate. Tetrahydrofolate + 2 NAD+ <=> Folate + 2 NADH + 2 H+ (R00937, EC 1.5.1.3). Catalysed by dihydrofolate reductase: dhfr, zgc:153031.
* Tetrahydrofolate <=> 10-Formyltetrahydrofolate. 10-Formyltetrahydrofolate + NADP+ + H2O <=> Tetrahydrofolate + CO2 + NADPH + H+ (R00941, EC 1.5.1.6). Catalysed by formyltetrahydrofolate dehydrogenase: aldh1l1 (100704523), aldh1l2 (100710779).
* 5,10-Methylenetetrahydrofolate <=> 5-Methyltetrahydrofolate. 5-Methyltetrahydrofolate + NADP+ <=> 5,10-Methylenetetrahydrofolate + NADPH + H+ (R01224, EC 1.5.1.53). Catalysed by methylenetetrahydrofolate reductase (NADPH): mthfr (100706052).
* Tetrahydrofolate <=> Folinic acid. Folinic acid + L-Glutamate <=> Tetrahydrofolate + N-Formyl-L-glutamate (R03189, EC 2.1.2.5). Catalysed by glutamate formiminotransferase / formiminotetrahydrofolate cyclodeaminase: ftcd.
* Folinic acid <=> 5,10-Methenyltetrahydrofolate. ATP + Folinic acid + H+ <=> ADP + Orthophosphate + 5,10-Methenyltetrahydrofolate (R02301, EC 6.3.3.2). Catalysed by 5-formyltetrahydrofolate cyclo-ligase: mthfs (100701400).
* 5,10-Methenyltetrahydrofolate <=> 5-Formiminotetrahydrofolate. 5-Formiminotetrahydrofolate + H+ <=> 5,10-Methenyltetrahydrofolate + Ammonia (R02302, EC 4.3.1.4). Catalysed by glutamate formiminotransferase / formiminotetrahydrofolate cyclodeaminase: ftcd.
* Tetrahydrofolate <=> 10-Formyltetrahydrofolate. L-Methionyl-tRNA + 10-Formyltetrahydrofolate <=> Tetrahydrofolate + N-Formylmethionyl-tRNA (R03940, EC 2.1.2.9). Catalysed by methionyl-tRNA formyltransferase: mtfmt (100709222).
* Tetrahydrofolate <=> 5,10-Methenyltetrahydrofolate. 5'-Phosphoribosylglycinamide + 5,10-Methenyltetrahydrofolate + H2O <=> 5'-Phosphoribosyl-N-formylglycinamide + Tetrahydrofolate (R04326, EC 2.1.2.2). Catalysed by phosphoribosylamine--glycine ligase / phosphoribosylglycinamide formyltransferase / phosphoribosylformylglycinamidine cyclo-ligase: gart.
* Folate <=> Tetrahydrofolate. Tetrahydrofolate + 2 NADP+ <=> Folate + 2 NADPH + 2 H+ (R00940, EC 1.5.1.3). Catalysed by dihydrofolate reductase: dhfr, zgc:153031.
* Dihydrofolate <=> Folate. Dihydrofolate + NADP+ <=> Folate + NADPH + H+ (R02236, EC 1.5.1.3). Catalysed by dihydrofolate reductase: dhfr, zgc:153031.
* L-Methionine <=> 4-Methylthio-2-oxobutanoic acid. L-Methionine + H2O + Oxygen <=> 4-Methylthio-2-oxobutanoic acid + Ammonia + Hydrogen peroxide (R00648, EC 1.4.3.2). Catalysed by L-amino-acid oxidase: 100695605, il4i1, 100703044, 100703315, 100707943.
* Methanethiol <=> Hydrogen sulfide. Methanethiol + Oxygen + H2O <=> Hydrogen sulfide + Formaldehyde + Hydrogen peroxide (R01851, EC 1.8.3.4). Catalysed by methanethiol oxidase: selenbp1 (100691953).
* Thiosulfate <=> Sulfite. Thiosulfate + Cyanide ion <=> Sulfite + Thiocyanate (R01931, EC 2.8.1.1). Catalysed by thiosulfate/3-mercaptopyruvate sulfurtransferase: mpst.
* ADP <=> AMP. ADP + H2O <=> AMP + Orthophosphate (R00122, EC 3.6.1.5). Catalysed by apyrase: entpd3, entpd1.
* AMP <=> Adenosine. ATP + Adenosine <=> ADP + AMP (R00185, EC 2.7.1.20). Catalysed by adenosine kinase: 100693415, 100702520.
* Adenosine <=> Adenine. Adenosine + Orthophosphate <=> Adenine + alpha-D-Ribose 1-phosphate (R01561, EC 2.4.2.1). Catalysed by purine-nucleoside phosphorylase: pnp5a, pnp6, pnp4a, 100707455; purine-nucleoside/S-methyl-5'-thioadenosine phosphorylase / adenosine deaminase: lacc1.
* AMP <=> Adenine. AMP + Diphosphate <=> Adenine + 5-Phospho-alpha-D-ribose 1-diphosphate (R00190, EC 2.4.2.7). Catalysed by adenine phosphoribosyltransferase: aprt (100712420).
* P1,P4-Bis(5'-adenosyl)tetraphosphate <=> ATP. P1,P4-Bis(5'-adenosyl)tetraphosphate + H2O <=> ATP + AMP (R00184, EC 3.6.1.17). Catalysed by bis(5'-nucleosidyl)-tetraphosphatase: nudt2 (100691256).
* ATP <=> AMP. ATP + H2O <=> AMP + Diphosphate (R00087, EC 3.6.1.9). Catalysed by ectonucleotide pyrophosphatase/phosphodiesterase family member 1/3: enpp1, 100709923.
* ATP <=> 3',5'-Cyclic AMP. ATP <=> 3',5'-Cyclic AMP + Diphosphate (R00089, EC 4.6.1.1). Catalysed by adenylate cyclase 1: adcy1a, 100706434; adenylate cyclase 2: 100693919, adcy2b, adcy2a; adenylate cyclase 3: adcy3b, adcy3a; adenylate cyclase 5: adcy5; adenylate cyclase 6: adcy6b, adcy6a; adenylate cyclase 7: adcy7; adenylate cyclase 8: 100705805, si:dkey-206f10.1, adcy8; adenylate cyclase 9: adcy9b, adcy9a.
